One subsystem of 1203566.0 (lanl/friendlyNets), a genome-scale metabolic model of Corynebacterium sp. KPL1859: 4 reactions and 3 genes.
The model file names no subsystems; reactions are grouped by the subsystem or pathway that their identifiers have in BiGG, VMH, KEGG or MetaCyc, so a group may be only a fragment of its pathway.

1. 1,4-dihydroxy-2-naphthoate octaprenyltransferase, EC 2.5.1.74
   1-4-Dihydroxy-2-naphthoate + Farnesylfarnesylgeraniol -> 2-Demethylmenaquinol 8 + CO2 + PPi  (cytosol)
   Genes: ERS79031.1

2. S-adenosylmethione:2-demthylmenaquinole methyltransferase (menaquinone 8), EC 2.1.1.163
   S-Adenosyl-L-methionine + 2-Demethylmenaquinol 8 <-> S-Adenosyl-homocysteine + H+ + Menaquinol 8  (cytosol)
   Genes: ERS78714.1

3. GTP 7,8-8,9-dihydrolase, EC 3.5.4.16
   H2O + GTP -> Formate + H+ + 7,8-Dihydroneopterin 3'-triphosphate  (cytosol)
   Genes: ERS80106.1

4. 5-demethylubiquinone-8 methyltransferase, EC 2.1.1.64
   S-Adenosyl-L-methionine + 2-Octaprenyl-3-methyl-5-hydroxy-6-methoxy-1,4-benzoquinone -> S-Adenosyl-homocysteine + H+ + Ubiquinol-8  (cytosol)

Genes: ERS79031.1, ERS80106.1, ERS78714.1

Subsystem: superpathway of chorismate metabolism